One subsystem of blankName (saracardoso/Metabolic_Models), a genome-scale metabolic model of Homo sapiens: 230 reactions and 97 genes (part 2 of 2).

reaction | equation | compartment | EC | gene rule | PMID
MAR01685 | 5beta-cholestane-3alpha,7alpha,26-triol + NADP+ => 3alpha,7alpha-dihydroxy-5beta-cholestan-26-al + H+ + NADPH | mitochondria | 1.14.13.15 | CYP27A1 | 1708392, 9660774 Closed in the default model.
MAR01693 | 3alpha,7alpha-dihydroxy-5beta-cholestan-26-al + NADPH + O2 => 3alpha,7alpha-dihydroxy-5beta-cholestanate + H2O + NADP+ | mitochondria | 1.14.13.15 | CYP27A1 | 1708392, 9660774 Closed in the default model.
RE1807M | 3alpha,7alpha-dihydroxy-5beta-cholestan-26-al + H2O + NADP+ => 3alpha,7alpha-dihydroxy-5beta-cholestanate + 2 H+ + NADPH | mitochondria | 1.14.13.67 | CYP27A1 | 9660774 Closed in the default model.
5-Beta-Cytochrome P450, Family 27, Subfamily A, Polypeptide 1 | 5beta-cholestane-3alpha,7alpha,26-triol + H+ + NADPH + O2 => 3alpha,7alpha-dihydroxy-5beta-cholestan-26-al + 2 H2O + NADP+ | mitochondria | 1.14.13.15 | CYP27A1 | - Closed in the default model.
RE1804M | 5beta-cholestane-3alpha,7alpha,26-triol + NAD+ => 3alpha,7alpha-dihydroxy-5beta-cholestan-26-al + H+ + NADH | mitochondria | 1.5.3.11 | CYP27A1 | 9660774 Closed in the default model.
MAR01687 | 5beta-cholestane-3alpha,7alpha-diol + H+ + NADPH + O2 => 5beta-cholestane-3alpha,7alpha,27-triol + H2O + NADP+ | mitochondria | 1.14.15.15 | CYP27A1 | 11454857 Closed in the default model.
MAR01689 | 5beta-cholestane-3alpha,7alpha,27-triol + NAD+ => 3alpha,7alpha-dihydroxy-5beta-cholestan-27-al + H+ + NADH | mitochondria | 1.14.15.15 | CYP27A1 | 9660774 Closed in the default model.
MAR01691 | 3alpha,7alpha-dihydroxy-5beta-cholestan-27-al + H2O + NADP+ => 3alpha,7alpha-dihydroxy-5beta-cholestanate + 2 H+ + NADPH | mitochondria | 1.14.13.15 | CYP27A1 | 9660774 Closed in the default model.
MAR01699 | 3alpha,7alpha-dihydroxy-5beta-cholestanate + ATP + CoA => 25(R)DHCA-CoA + AMP + PPi | endoplasmic reticulum | 6.2.1.28, 6.2.1.7 | SLC27A5 or SLC27A2 | 10198260, 12543708, 3183523 Closed in the default model.
MAR01700 | 3alpha,7alpha-dihydroxy-5beta-cholestanate + ATP + CoA => 25(R)DHCA-CoA + AMP + PPi | peroxisome | 6.2.1.28, 6.2.1.7 | SLC27A5 or SLC27A2 | 10198260, 12543708, 3183523
MAR01703 | 25(R)DHCA-CoA => 25(S)DHCA-CoA | peroxisome | 5.1.99.4 | AMACR | 7649182, 11060344, 10655068 Closed in the default model.
MAR01704 | 25(S)DHCA-CoA + O2 => 3alpha,7alpha-dihydroxy-5beta-cholest-24-enoyl-CoA + H2O2 | peroxisome | 1.17.99.3 | ACOX2 | 8943006, 8387517 Closed in the default model.
MAR01706 | 3alpha,7alpha-dihydroxy-5beta-cholest-24-enoyl-CoA + H2O => (24R,25R)3alpha,7alpha,24-trihydroxy-5beta-cholestanoyl-CoA | peroxisome | 4.2.1.107 | ACAA1 and EHHADH and HSD17B4 | 8902629
MAR01708 | (24R,25R)3alpha,7alpha,24-trihydroxy-5beta-cholestanoyl-CoA + NAD+ => 3alpha,7alpha-dihydroxy-24-oxo-5beta-cholestanoyl coa + H+ + NADH | peroxisome | 4.2.1.107 | ACAA1 and EHHADH and HSD17B4 | 8902629
MAR01710 | 3alpha,7alpha-dihydroxy-24-oxo-5beta-cholestanoyl coa + CoA => chenodeoxycholoyl-CoA + propanoyl-CoA | peroxisome | 2.3.1.176, 2.3.1.154 | ACAA1 or SCP2 or MYO5B | 1703300, 10706581
MAR01720 | chenodeoxycholoyl-CoA + taurine => CoA + taurochenodeoxycholate | peroxisome | 2.3.1.65 | BAAT | 12810727, 6884990
Bile Acid Coenzyme A: Amino Acid N-Acyltransferase | chenodeoxycholoyl-CoA + glycine => CoA + glycochenodeoxycholate | peroxisome | 2.3.1.65 | BAAT | - Closed in the default model.
Hydroxysteroid (17-Beta) Dehydrogenase 4 | (24R,25R)3alpha,7alpha,24-trihydroxy-5beta-cholestanoyl-CoA + 2 H+ + 2 NADPH + O2 => 3alpha,7alpha-dihydroxy-5beta-cholest-24-enoyl-CoA + 3 H2O + 2 NADP+ | peroxisome | - | HSD17B4 | - Closed in the default model.
Acyl-Coenzyme A Oxidase 2, Branched Chain | 3alpha,7alpha-dihydroxy-5beta-cholest-24-enoyl-CoA + FADH2 + 0.5 O2 => (24R,25R)3alpha,7alpha,24-trihydroxy-5beta-cholestanoyl-CoA + FAD | peroxisome | 1.3.3.6 | ACOX2 | 11181649 Closed in the default model.
Peroxisomal Thiolase 2 | 7 3alpha,7alpha-dihydroxy-5beta-cholest-24-enoyl-CoA + 3 CO2 + 8 CoA + 2 H2O => 8 propanoyl-CoA + 7 Chenodeoxyglycocholoyl Coenzyme A | peroxisome | 2.7.7.4 | SCP2 | 1703300
Bile Acid Coenzyme A: Amino Acid N-Acyltransferase | glycine + Chenodeoxyglycocholoyl Coenzyme A => CoA + glycochenodeoxycholate | peroxisome | 2.3.1.65 | BAAT | -
Alpha-Methylacyl Coenzyme A Racemase (Reductase) | 25(R)DHCA-CoA + 0.5 O2 => 3alpha,7alpha-dihydroxy-5beta-cholest-24-enoyl-CoA + H2O | peroxisome | 5.1.99.4 | AMACR | -
Propionyl Coenzyme A C2-Trimethyltridecanoyltransferase | 25(R)DHCA-CoA + CoA + O2 => chenodeoxycholoyl-CoA + H2O + propanoyl-CoA | peroxisome | 2.3.1.154 | SCP2 | 10706581
MAR01727 | AMP + chenodeoxycholoyl-CoA + PPi => ATP + chenodiol + CoA | endoplasmic reticulum | 6.2.1.7 | SLC27A5 or SLC27A2 | 10749848, 10884298, 15026425, 438652, 6173037 Closed in the default model.
MAR01735 | cholesterol + H+ + NADPH + O2 => 24-hydroxycholesterol + H2O + NADP+ | cytosol | 1.14.13.98 | CYP46A1 | 14640697, 10377398
MAR01737 | 24-hydroxycholesterol + H+ + NADPH + O2 => cholest-5-ene-3beta,7alpha,24(S)-triol + H2O + NADP+ | cytosol | 1.14.13.99 | CYP39A1 | 10748047 Closed in the default model.
MAR01738 | cholest-5-ene-3beta,7alpha,24(S)-triol + NAD+ => 4-cholesten-7alpha,24(S)-diol-3-one + H+ + NADH | cytosol | 1.1.1.181 | HSD3B7 | 12679481, 11067870 Closed in the default model.
MAR01739 | 4-cholesten-7alpha,24(S)-diol-3-one + H+ + NADPH + O2 => 4-cholesten-7alpha,12alpha,24(S)-triol-3-one + H2O + NADP+ | cytosol | 1.14.13.95 | CYP8B1 | 10051404 Closed in the default model.
MAR01740 | 4-cholesten-7alpha,12alpha,24(S)-triol-3-one + H+ + NADPH => 5beta-cholestan-7alpha,12alpha,24(S)-triol-3-one + NADP+ | cytosol | 1.3.1.3 | AKR1D1 | 7508385 Closed in the default model.
MAR01742 | 5beta-cholestan-7alpha,12alpha,24(S)-triol-3-one + H+ + NADPH => 5beta-cholestan-3alpha,7alpha,12alpha,24(S)-tetrol + NADP+ | cytosol | 1.1.1.50 | AKR1C4 | 11158055 Closed in the default model.
MAR01741 | 4-cholesten-7alpha,24(S)-diol-3-one + H+ + NADPH => 5beta-cholestan-7alpha,24(S)-diol-3-one + NADP+ | cytosol | 1.3.1.3 | AKR1D1 | 7508385 Closed in the default model.
MAR01743 | 5beta-cholestan-7alpha,24(S)-diol-3-one + H+ + NADPH => 5beta-cholestan-3alpha,7alpha,24(S)-triol + NADP+ | cytosol | 1.1.1.50 | AKR1C4 | 11158055 Closed in the default model.
MAR01746 | 5beta-cholestan-3alpha,7alpha,12alpha,24(S)-tetrol + H+ + NADPH + O2 => 5beta-cholestan-3alpha,7alpha,12alpha,24(S),27-pentol + H2O + NADP+ | mitochondria | 1.14.13.15 | CYP27A1 | 1708392, 2019602, 9660774 Closed in the default model.
MAR01748 | 5beta-cholestan-3alpha,7alpha,12alpha,24(S),27-pentol + H+ + NADPH + O2 => 3alpha,7alpha,12alpha,24(S)-tetrahydroxy-5beta-cholestan-27-al + 2 H2O + NADP+ | mitochondria | 1.14.13.15 | CYP27A1 | 1708392, 9660774 Closed in the default model.
MAR01750 | 3alpha,7alpha,12alpha,24(S)-tetrahydroxy-5beta-cholestan-27-al + NADPH + O2 => H2O + NADP+ + tetraHCA | mitochondria | 1.14.13.15 | CYP27A1 | 1708392, 9660774 Closed in the default model.
MAR01747 | 5beta-cholestan-3alpha,7alpha,24(S)-triol + H+ + NADPH + O2 => 5beta-cholestan-3alpha,7alpha,24(S),27-tetrol + H2O + NADP+ | mitochondria | 1.14.13.15 | CYP27A1 | 1708392, 2019602, 9660774 Closed in the default model.
MAR01749 | 5beta-cholestan-3alpha,7alpha,24(S),27-tetrol + H+ + NADPH + O2 => 3alpha,7alpha,24(S)-trihydroxy-5beta-cholestan-27-al + 2 H2O + NADP+ | mitochondria | 1.14.13.15 | CYP27A1 | 1708392, 9660774 Closed in the default model.
MAR01751 | 3alpha,7alpha,24(S)-trihydroxy-5beta-cholestan-27-al + NADPH + O2 => 3,7,24THCA + H2O + NADP+ | mitochondria | 1.14.13.15 | CYP27A1 | 1708392, 9660774 Closed in the default model.
MAR01754 | ATP + CoA + tetraHCA => 25(R)TetraHCA-CoA + AMP + PPi | cytosol | 6.2.1.7 | SLC27A5 or SLC27A2 | 10479480, 10749848, 11980911 Closed in the default model.
MAR01756 | 3,7,24THCA + ATP + CoA => 3,7,24THCA-CoA + AMP + PPi | cytosol | 6.2.1.7 | SLC27A5 or SLC27A2 | 10479480, 10749848, 11980911 Closed in the default model.
MAR01760 | 25(R)TetraHCA-CoA => (24R,25R)3alpha,7alpha,12alpha,24-tetrahydroxy-5beta-cholestanoyl-CoA | peroxisome | 5.1.99.4 | AMACR | 7649182, 11060344, 10655068 Closed in the default model.
MAR01761 | 3,7,24THCA-CoA => (24R,25R)3alpha,7alpha,24-trihydroxy-5beta-cholestanoyl-CoA | peroxisome | 5.1.99.4 | AMACR | 7649182, 11060344, 10655068 Closed in the default model.
MAR01762 | cholesterol + H+ + NADPH + O2 => 27-hydroxycholesterol + H2O + NADP+ | mitochondria | 1.14.13.15 | CYP27A1 | 1708392 Closed in the default model.
MAR01765 | 27-hydroxycholesterol + H+ + NADPH + O2 => cholest-5-ene-3beta,7alpha,27-triol + H2O + NADP+ | cytosol | 1.14.13.100 | CYP7B1 | 10588945 Closed in the default model.
MAR01766 | cholest-5-ene-3beta,7alpha,27-triol + NAD+ => 4-cholesten-7alpha,27-diol-3-one + H+ + NADH | cytosol | 1.1.1.181 | HSD3B7 | 12679481, 11067870 Closed in the default model.
MAR01767 | 4-cholesten-7alpha,27-diol-3-one + H+ + NADPH + O2 => 4-cholesten-7alpha,12alpha,27-triol-3-one + H2O + NADP+ | cytosol | 1.14.13.95 | CYP8B1 | 10051404 Closed in the default model.
MAR01768 | 4-cholesten-7alpha,12alpha,27-triol-3-one + H+ + NADPH => 5beta-cholestan-7alpha,12alpha,27-triol-3-one + NADP+ | cytosol | 1.3.1.3 | AKR1D1 | 7508385 Closed in the default model.
MAR01770 | 5beta-cholestan-7alpha,12alpha,27-triol-3-one + H+ + NADPH => 5beta-cholestane-3alpha,7alpha,12alpha,26-tetrol + NADP+ | cytosol | 1.1.1.50 | AKR1C4 | 11158055 Closed in the default model.
MAR01769 | 4-cholesten-7alpha,27-diol-3-one + H+ + NADPH => 5beta-cholestan-7alpha,27-diol-3-one + NADP+ | cytosol | 1.3.1.3 | AKR1D1 | 7508385 Closed in the default model.
MAR01771 | 5beta-cholestan-7alpha,27-diol-3-one + H+ + NADPH => 5beta-cholestane-3alpha,7alpha,26-triol + NADP+ | cytosol | 1.1.1.50 | AKR1C4 | 11158055 Closed in the default model.
MAR01776 | cholesterol + H+ + NADPH + O2 => 25-hydroxycholesterol + H2O + NADP+ | endoplasmic reticulum | 1.14.99.38 | CH25H | 9852097
MAR01777 | 25-hydroxycholesterol + H+ + NADPH + O2 => cholest-5-ene-3beta,7alpha,25-triol + H2O + NADP+ | endoplasmic reticulum | 1.14.13.100 | CYP7B1 | 10588945 Closed in the default model.
Cholest-5-Ene-3Beta, 7Alpha-Diol:NAD+ 3-Oxidoreductase Bile Acid Biosynthesis | 25-hydroxycholesterol + NADP+ => 7alpha-hydroxycholest-4-en-3-one + H+ + NADPH | endoplasmic reticulum | 1.1.1.181 | HSD3B7 | 12679481 Closed in the default model.
MAR01781 | cholesterol + H+ + NADPH + O2 => 20-hydroxycholesterol + H2O + NADP+ | endoplasmic reticulum | 1.14.99.38 | CH25H | 9852097 Closed in the default model.
MAR01783 | 20-hydroxycholesterol + NAD+ => 7alpha-hydroxycholest-4-en-3-one + H+ + NADH | endoplasmic reticulum | 1.1.1.145, 5.3.3.1 | HSD3B1 or HSD3B2 | 11067870, 11454857, 10599696, 1401999 Closed in the default model.
MAR01784 | cholesterol + H+ + NADPH + O2 => 26-hydroxycholesterol + H2O + NADP+ | mitochondria | 1.14.99.38 | CH25H | 9852097 Closed in the default model.
RE2814M | 26-hydroxycholesterol + NAD+ => H+ + NADH + 7alpha-hydroxycholest-4-en-3-one | mitochondria | 3.5.1.14 | - | - Closed in the default model.
MAR01785 | cholesterol + H+ + NADPH + O2 => 26-hydroxycholesterol + H2O + NADP+ | endoplasmic reticulum | 1.14.99.38 | CH25H | 9852097 Closed in the default model.
MAR01787 | 26-hydroxycholesterol + NAD+ => 7alpha-hydroxycholest-4-en-3-one + H+ + NADH | endoplasmic reticulum | - | - | - Closed in the default model.
Oxysterol 7Alpha-Hydroxylase | 26-hydroxycholesterol + H+ + NADPH + O2 => H2O + NADP+ + cholest-5-ene-3beta,7alpha,27-triol | endoplasmic reticulum | - | CYP7B1 | - Closed in the default model.
MAR01786 | cholesterol + H+ + NADPH + O2 => 26-hydroxycholesterol + H2O + NADP+ | cytosol | 1.14.99.38 | CH25H | 9852097
MAR01797 | 26-hydroxycholesterol + H+ + NADPH + O2 => cholest-5-ene-3beta,7alpha,27-triol + H2O + NADP+ | cytosol | 1.14.13.- | CYP2E1 or CYP27A1 | 11181760, 11067870, 11454857 Closed in the default model.
MAR01810 | 5beta-cholestan-3alpha,7alpha,12alpha-triol + H+ + NADPH + O2 => 5beta-cholestane-3alpha,7alpha,12alpha,25-tetrol + H2O + NADP+ | endoplasmic reticulum | 1.14.13.67 | CYP3A4 | 11454857, 9931427, 10706592
MAR01811 | 5beta-cholestane-3alpha,7alpha,12alpha,25-tetrol + H+ + NADPH + O2 => 5beta-cholestane-3alpha,7alpha,12alpha,24s,25-pentol + H2O + NADP+ | endoplasmic reticulum | 1.14.13.15 | CYP27A1 | 11454857
MAR01813 | 3alpha,7alpha,12alpha,25-tetrahydroxy-5beta-cholestane-24-one + H+ + NADPH <=> 5beta-cholestane-3alpha,7alpha,12alpha,24s,25-pentol + NADP+ | endoplasmic reticulum | 1.1.1.- | HSD17B14 or HSD3B7 or DHRS2 or HTATIP2 or RDH10 or MDH1B or RDH12 or CBR4 or CTBP1 or RDH13 or BDH2 or HSD11B1L or SDR9C7 or SDR16C5 or HSD11B2 or SDR42E2 or SDR42E1 or WWOX or AKR1C1 or ADH5 or AKR1B10 or HSD17B11 or AKR1C4 or HSD17B8 or AKR1B15 or RDH14 | 9931427, 10706592
MAR01831 | cholate + H2O + NADP+ => 3alpha,12alpha-dihydroxy-5beta-cholanate + H+ + NADPH + O2 | endoplasmic reticulum | 1.14.13.17 | CYP7A1 | 12393855, 11344576 Closed in the default model.
MAR01833 | 3alpha,12alpha-dihydroxy-5beta-cholanate + ATP + CoA => AMP + deoxycholoyl-CoA + PPi | endoplasmic reticulum | 6.2.1.7 | SLC27A5 or SLC27A2 | 6639941 Closed in the default model.
UDP-Glucuronosyltransferase (UGT) ER (deoxycholic acid) | 3alpha,12alpha-dihydroxy-5beta-cholanate + UDP-glucuronate => UDP + Deoxycholic acid-24glucuronide, CDA-24G | endoplasmic reticulum | 2.4.1.17 | UGT2B7 or UGT2A1 | 23756265, 21995321 Closed in the default model.
UDP-Glucuronosyltransferase (UGT) ER (deoxycholic acid) | 3alpha,12alpha-dihydroxy-5beta-cholanate + UDP-glucuronate => UDP + Deoxycholic acid-3glucuronide, CDA-3G | endoplasmic reticulum | 2.4.1.17 | UGT2B7 or UGT2A1 | 23756265, 21995321 Closed in the default model.
MAR01840 | H+ + lithocholate + NADPH + O2 => 3alpha,12alpha-dihydroxy-5beta-cholanate + H2O + NADP+ | endoplasmic reticulum | 1.14.13.95 | CYP8B1 | 11980911 Closed in the default model.
MAR01842 | AMP + H+ + PPi + taurolithocholate => ATP + lithocholate + taurine | peroxisome | 6.2.1.-, 2.3.1.65 | BAAT | 11980911, 11980911 Closed in the default model.
MAR01846 | glycolithocholate + PAPS => H+ + PAP + sulfoglycolithocholate | cytosol | 2.8.2.14 | SULT2A1 | -
MAR03908 | cysteine + O2 => 3-sulfinoalanine + 2 H+ | cytosol | 1.13.11.20 | CDO1 | 7524679
MAR03910 | 3-sulfinoalanine + 2 H+ => CO2 + hypotaurine | cytosol | 4.1.1.15, 4.1.1.29 | GAD1 or GAD2 or CSAD | 1516767, 6128735, 6956856 Closed in the default model.
MAR08063 | 2 3-sulfinoalanine + 2 H+ + O2 => 2 L-cysteate | cytosol | - | - | - Closed in the default model.
MAR08065 | H+ + L-cysteate => CO2 + taurine | cytosol | 4.1.1.15, 4.1.1.29 | GAD1 or GAD2 or CSAD | - Closed in the default model.
MAR04679 | cysteamine + O2 => H+ + hypotaurine | cytosol | 1.13.11.19 | ADO | 17153586, 17581819, 3657558
MAR08064 | 2 3-sulfinoalanine + 2 H+ + O2 => 2 L-cysteate | mitochondria | - | - | - Closed in the default model.
Cytochrome P450, Family 46, Subfamily A, Polypeptide 1 | cholesterol + H+ + NADPH + O2 => H2O + NADP+ + 24-hydroxycholesterol | endoplasmic reticulum | - | CYP46A1 | - Closed in the default model.
Oxysterol 7-Alpha-Hydroxylase | H+ + NADPH + O2 + 24-hydroxycholesterol => H2O + NADP+ + cholest-5-ene-3beta,7alpha,24(S)-triol | endoplasmic reticulum | 1.14.13.15 | CYP39A1 | - Closed in the default model.
Steroid Delta-Isomerase | NAD+ + 20-hydroxycholesterol => H+ + NADH + 7alpha-hydroxycholest-4-en-3-one | mitochondria | 5.3.3.1 | HSD3B1 or HSD3B2 | 10599696, 11067870, 11454857, 1401999 Closed in the default model.
3Alpha-Hydroxysteroid 3-Dehydrogenase (Si-Specific) | 5beta-cholestane-3alpha,7alpha-diol + 2 NADP+ => 2 H+ + 2 NADPH + 7alpha-hydroxycholest-4-en-3-one | mitochondria | 1.1.1.50 | - | 11454857 Closed in the default model.
Formation of 7-Ketolithocholate | H+ + NADPH + O2 + Chenodeoxycholate => 2 H2O + NADP+ + 7-Ketolithocholate | cytosol | - | - | 11344576, 6631218 Closed in the default model.
Formation of Ursodeoxycholate | H+ + NADPH + 7-Ketolithocholate => NADP+ + ursodeoxycholate | cytosol | - | - | 11344576, 6631218
Formation of Ursodeoxycholyl Coa | ATP + CoA + ursodeoxycholate => AMP + PPi + Ursodeoxycholyl Coenzyme A | cytosol | - | - | 11344576, 6631218
Ursodeoxycholic acid sulfotransferase | PAPS + ursodeoxycholate => H+ + PAP + Ursodeoxycholic acid 3-sulfate | cytosol | 2.8.2.14 | SULT2A1 | 16949895, 19131563, 25210150
MAR10128 | ATP + CoA + ursodeoxycholate => AMP + PPi + ursodeoxycholoyl-CoA | cytosol | - | - | - Closed in the default model.
MAR10129 | H2O + ursodeoxycholoyl-CoA => CoA + H+ + ursodeoxycholate | cytosol | - | - | - Closed in the default model.
3-dehydro-chenodehydroxycholic acid formation | H+ + NADPH + O2 + Chenodeoxycholate => 2 H2O + NADP+ + 3-Dehydrochenodeoxychollyc acid; 7oxo-3alpha-hydroxy-5beta-cholan-24-oic acid | cytosol | 1.14.13.97 | CYP3A4 | 15708356, 17263554 Closed in the default model.
UDP-Glucuronosyltransferase (UGT) (cholic acid) | cholate + UDP-glucuronate => UDP + Cholic acid-24glucuronide, CA-24G | endoplasmic reticulum | 2.4.1.17 | UGT2A1 | 10529008, 8244999, 21995321, 23756265 Closed in the default model.
UDP-Glucuronosyltransferase (UGT) cytosolic (chenodeoxycholic acid) | UDP-glucuronate + Chenodeoxycholate => UDP + Chenodeoxycholic acid-24glucuronide, CDCA-24G | cytosol | 2.4.1.17 | UGT2A3 or UGT2A1 or UGT1A3 | 17058234, 23756265, 25210150 Closed in the default model.
UDP-Glucuronosyltransferase (UGT) (chenodeoxycholic acid) | UDP-glucuronate + Chenodeoxycholate => UDP + Chenodeoxycholic acid-24glucuronide, CDCA-24G | endoplasmic reticulum | 2.4.1.17 | UGT2A3 or UGT2A1 or UGT1A3 | 17058234, 23756265, 25210150 Closed in the default model.
UDP-Glucuronosyltransferase (UGT) cytosolic (chenodeoxycholic acid) | UDP-glucuronate + Chenodeoxycholate => UDP + Chenodeoxycholic acid-3glucuronide, CDCA-3G | cytosol | 2.4.1.17 | UGT2A3 or UGT2B7 or UGT2A1 | 17058234, 23756265, 25210150, 16749861, 10529008 Closed in the default model.
UDP-Glucuronosyltransferase (UGT) ER (chenodeoxycholic acid) | UDP-glucuronate + Chenodeoxycholate => UDP + Chenodeoxycholic acid-3glucuronide, CDCA-3G | endoplasmic reticulum | 2.4.1.17 | UGT2A3 or UGT2B7 or UGT2A1 | 17058234, 23756265, 25210150, 16749861, 10529008 Closed in the default model.
Chenodeoxycholic acid 6alpha-hydroxylase | H+ + NADPH + O2 + Chenodeoxycholate => H2O + NADP+ + Hyocholic acid; gamma-Muricholate | cytosol | 1.14.13.97 | CYP3A4 | 10216279, 17263554 Closed in the default model.
UDP-Glucuronosyltransferase (UGT) cytosolic (hyocholic acid) | UDP-glucuronate + Hyocholic acid; gamma-Muricholate => UDP + Hyocholic acid-24glucuronide, HCA-24G | cytosol | 2.4.1.17 | UGT2A3 or UGT2B7 or UGT2A1 | 10529008, 8244999, 21995321, 23756265 Closed in the default model.
UDP-Glucuronosyltransferase (UGT) cytosolic (hyocholic acid) | UDP-glucuronate + Hyocholic acid; gamma-Muricholate => UDP + Hyocholic acid-6glucuronide, HCA-6G | cytosol | 2.4.1.17 | UGT2B4 or UGT2B7 | 10529008, 8244999, 23756265 Closed in the default model.
UDP-Glucuronosyltransferase (UGT) (hyocholic acid) | UDP-glucuronate + Hyocholic acid; gamma-Muricholate => UDP + Hyocholic acid-24glucuronide, HCA-24G | endoplasmic reticulum | 2.4.1.17 | UGT2A3 or UGT2B7 or UGT2A1 | 10529008, 8244999, 21995321, 23756265 Closed in the default model.
UDP-Glucuronosyltransferase (UGT) ER (hyocholic acid) | UDP-glucuronate + Hyocholic acid; gamma-Muricholate => UDP + Hyocholic acid-6glucuronide, HCA-6G | endoplasmic reticulum | 2.4.1.17 | UGT2B4 or UGT2B7 | 10529008, 8244999, 23756265 Closed in the default model.
UDP-Glucuronosyltransferase (UGT) (hyodeoxycholic acid) | UDP-glucuronate + hyodeoxycholate => H+ + UDP + Hyodeoxycholic acid-24glucuronide, HDCA-24G | endoplasmic reticulum | 2.4.1.17 | UGT2A3 or UGT2A1 or UGT1A3 | 10529008, 8244999, 21995321, 23756265 Closed in the default model.
UDP-Glucuronosyltransferase (UGT) ER (hyodeoxycholic acid) | UDP-glucuronate + hyodeoxycholate => H+ + UDP + Hyodeoxycholic acid-6glucuronide, HDCA-6G | endoplasmic reticulum | 2.4.1.17 | UGT2A3 or UGT2B4 or UGT2B7 or UGT2A1 | 10529008, 8244999, 23756265 Closed in the default model.
UDP-Glucuronosyltransferase (UGT) ER (lithocholic acid) | lithocholate + UDP-glucuronate => UDP + Lithocholic acid-24glucuronide, CDCA-24G | endoplasmic reticulum | 2.4.1.17 | UGT2A3 or UGT2B7 or UGT2A1 or UGT1A3 | 17058234, 23756265, 25210150 Closed in the default model.
UDP-Glucuronosyltransferase (UGT) ER (lithocholic acid) | lithocholate + UDP-glucuronate => UDP + Lithocholic acid-3glucuronide, CDCA-3G | endoplasmic reticulum | 2.4.1.17 | UGT2A3 or UGT2B7 or UGT2A1 | 17058234, 23756265, 25210150, 16749861, 10529008, 21995321 Closed in the default model.
Taurodeoxycholic acid sulfotransferase | PAPS + taurodeoxycholate => H+ + PAP + Taurodeoxycholic acid 3-sulfate | cytosol | 2.8.2.14 | SULT2A1 | 16949895, 19131563, 25210150 Closed in the default model.
MAR10080 | ATP + CoA + alpha-muricholic acid => AMP + PPi + alpha-muricholoyl-CoA | cytosol | - | - | 17404808, 19498215 Closed in the default model.
MAR10092 | H2O + alpha-muricholoyl-CoA => CoA + H+ + alpha-muricholic acid | cytosol | - | - | 12810727, 6884990 Closed in the default model.
MAR10094 | ATP + CoA + beta-muricholic acid => AMP + PPi + beta-muricholoyl-CoA | cytosol | 6.2.1.7 | - | 12810727, 6884990 Closed in the default model.
MAR10095 | H2O + beta-muricholoyl-CoA => CoA + H+ + beta-muricholic acid | cytosol | - | - | 12810727, 6884990 Closed in the default model.
MAR10097 | ATP + CoA + omega-muricholic acid => AMP + PPi + omega-muricholoyl-CoA | cytosol | 6.2.1.7 | - | 12810727, 6884990 Closed in the default model.
MAR10098 | H2O + omega-muricholoyl-CoA => CoA + H+ + omega-muricholic acid | cytosol | - | - | 12810727, 6884990 Closed in the default model.
MAR10105 | ATP + CoA + hyocholic acid => AMP + PPi + hyocholoyl-CoA | cytosol | 6.2.1.7 | - | 12810727, 6884990 Closed in the default model.
MAR10106 | H2O + hyocholoyl-CoA => CoA + H+ + hyocholic acid | cytosol | - | - | 12810727, 6884990 Closed in the default model.
MAR10111 | ATP + CoA + dehydrocholic acid => AMP + PPi + dehydrocholoyl-CoA | cytosol | 6.2.1.7 | - | 12810727, 6884990 Closed in the default model.
MAR10112 | H2O + dehydrocholoyl-CoA => CoA + H+ + dehydrocholic acid | cytosol | - | - | 12810727, 6884990 Closed in the default model.

Subsystem: Bile acid biosynthesis